De Novo Triacylglycerol Biosynthesis TG(20:3(8Z,11Z,14Z)/20:5(5Z,8Z,11Z,14Z,17Z)/22:0) (SMP0067986, PW068996)

Organism: Mus musculus
Category: Metabolite Pathway / Metabolic

Summary:
A triglyceride (TG, triacylglycerol, TAG, or triacylglyceride) is an ester derived from glycerol and three fatty acids. Triglycerides are the main constituents of body fat in humans and other animals, as well as vegetable fat. They are also present in the blood to enable the bidirectional transference of adipose fat and blood glucose from the liver, and are a major component of human skin oils (Wikipedia). De novo biosynthesis of triglycerides is also known as the phosphatidic acid pathway, and it is mainly associated with the liver and adipose tissue. All membrane-localized enzymes are coloured dark green in the image. First, dihydroxyacetone phosphate (or glycerone phosphate) from glycolysis is used by the cytosolic enzyme glycerol-3-phosphate dehydrogenase [NAD(+)] to synthesize sn-glycerol 3-phosphate. Second, the mitochondrial outer membrane enzyme glycerol-3-phosphate acyltransferase esterifies an acyl-group to the sn-1 position of sn-glycerol 3-phosphate to form 1-acyl-sn-glycerol 3-phosphate (lysophosphatidic acid or LPA). The next three steps are localized to the endoplasmic reticulum membrane. The enzyme 1-acyl-sn-glycerol-3-phosphate acyltransferase converts LPA into phosphatidic acid (1,2-diacyl-sn-glycerol 3-phosphate) by esterifying an acyl-group to the sn-2 position of the glycerol backbone. Next, magnesium-dependent phosphatidate phosphatase catalyzes the conversion of phosphatidic acid into diacylglycerol. Last, the enzyme diacylglycerol O-acyltransferase synthesizes triacylglycerol from diacylglycerol and a fatty acyl-CoA.

Proteins:
Diacylglycerol O-acyltransferase 1 (Dgat1, Q9Z2A7); Glycerol-3-phosphate acyltransferase 1, mitochondrial (Gpam, Q61586); Phosphatidate phosphatase LPIN1 (Lpin1, Q91ZP3); 1-acyl-sn-glycerol-3-phosphate acyltransferase beta (Agpat2, Q8K3K7); Glycerol-3-phosphate dehydrogenase [NAD(+)], cytoplasmic (Gpd1, P13707)

Metabolites:
Coenzyme A; DG(20:3(8Z,11Z,14Z)/20:5(5Z,8Z,11Z,14Z,17Z)/0:0); Dihomo-gamma-Linolenoyl-CoA; Dihydroxyacetone phosphate; Docosanoyl-CoA; Eicosapentaenoyl-CoA; Glycerol 3-phosphate; Hydrogen Ion; LPA(20:3(8Z,11Z,14Z)/0:0); NAD; NADH; PA(20:3(8Z,11Z,14Z)/20:5(5Z,8Z,11Z,14Z,17Z)); Phosphate; TG(20:3(8Z,11Z,14Z)/20:5(5Z,8Z,11Z,14Z,17Z)/22:0); Water

Reactions and transport:
1. NADH + Dihydroxyacetone phosphate + Hydrogen Ion => NAD + Glycerol 3-phosphate; catalyst: Glycerol-3-phosphate dehydrogenase [NAD(+)], cytoplasmic (Gpd1)
2. Dihomo-gamma-Linolenoyl-CoA + Glycerol 3-phosphate => Coenzyme A + LPA(20:3(8Z,11Z,14Z)/0:0); catalyst: Glycerol-3-phosphate acyltransferase 1, mitochondrial (Gpam)
3. Transport: LPA(20:3(8Z,11Z,14Z)/0:0) [Mitochondrial Outer Membrane] => LPA(20:3(8Z,11Z,14Z)/0:0) [Endoplasmic Reticulum Membrane]
4. Eicosapentaenoyl-CoA + LPA(20:3(8Z,11Z,14Z)/0:0) => Coenzyme A + PA(20:3(8Z,11Z,14Z)/20:5(5Z,8Z,11Z,14Z,17Z)); catalyst: 1-acyl-sn-glycerol-3-phosphate acyltransferase beta (Agpat2)
5. Water + PA(20:3(8Z,11Z,14Z)/20:5(5Z,8Z,11Z,14Z,17Z)) => DG(20:3(8Z,11Z,14Z)/20:5(5Z,8Z,11Z,14Z,17Z)/0:0) + Phosphate; catalyst: Phosphatidate phosphatase LPIN1 (Lpin1)
6. DG(20:3(8Z,11Z,14Z)/20:5(5Z,8Z,11Z,14Z,17Z)/0:0) + Docosanoyl-CoA => Coenzyme A + TG(20:3(8Z,11Z,14Z)/20:5(5Z,8Z,11Z,14Z,17Z)/22:0); catalyst: Diacylglycerol O-acyltransferase 1 (Dgat1)

Linked pathways:
Glycolysis via Dihydroxyacetone phosphate

References:
PMID 8944226, PMID 3027100, PMID 3755721, PMID 3015943, PMID 11792863, PMID 11138012, PMID 16141072